AGORA2 Hafnia alvei FB1: Glyoxylate and dicarboxylate metabolism
Organism: Hafnia alvei FB1
9 reactions and 17 genes.
Reactions are grouped by the subsystem they have in other AGORA2 strains.

reaction | equation | compartment | EC | gene rule | PMID
FDH: Formate Dehydrogenase | Formate + NAD+ -> CO2 + NADH | cytoplasm | 1.2.1.2 | AT03_RS04285 or AT03_RS04275 or AT03_RS04270 or AT03_RS04280 or AT03_RS09440 or AT03_RS20955 or AT03_RS20950 or AT03_RS20965 or AT03_RS20960 or AT03_RS20945 | -
GLXS: Glyoxylate synthase, reversible | CoA + H+ + L-malate <-> Acetyl-CoA + glyoxylate + H2O | cytoplasm | 2.3.3.9 | AT03_RS20055 | -
GLXO1: Glyoxylate Oxidase | glyoxylate + H2O + NAD+ -> 2 H+ + NADH + oxalate(2-) | cytoplasm | - | AT03_RS19640 or AT03_RS02870 | -
GLYCLTDx: Glycolate dehydrogenase (NAD) | glyoxylate + H+ + NADH -> glycolate + NAD+ | cytoplasm | 1.1.1.26 | AT03_RS09655 and AT03_RS09655 | -
GLYCLTDy: Glycolate Dehydrogenase (NADP) | glyoxylate + H+ + NADPH -> glycolate + NADP+ | cytoplasm | 1.1.1.79 | AT03_RS09655 and AT03_RS09655 | -
LCARS: lacaldehyde reductase (S-propane-1,2-diol forming) | H+ + (S)-lactaldehyde + NADH <-> (S)-propane-1,2-diol + NAD+ | cytoplasm | 1.1.1.77 | AT03_RS02820 | -
PGLYCP: Phosphoglycolate Phosphatase | 2-phosphonatoglycolate(3-) + H2O -> glycolate + phosphate | cytoplasm | 3.1.3.18 | AT03_RS20545 | -
TRSAR: tartronate semialdehyde reductase irreversible | 2-Hydroxy-3-oxopropanoate + H+ + NADH -> D-glycerate + NAD+ | cytoplasm | - | AT03_RS00945 | -
TRSARry: tartronate semialdehyde reductase, NADP | 2-Hydroxy-3-oxopropanoate + H+ + NADPH <-> D-glycerate + NADP+ | cytoplasm | 1.1.1.60 | AT03_RS00945 | -